gamma-hexachlorocyclohexane degradation in an organism or community that the file does not name
Subsystem of ccme_p (ZOROLOLO/Chroococcidiopsis_GEM), a genome-scale metabolic model of an organism or community that the file does not name. It holds 4 reactions and 5 genes.

1. 3-oxoadipate:NAD+ oxidoreductase (rxn02141_c0), EC 1.3.1.32
   H+ + NADH + Maleylacetate → NAD + 3-Oxoadipate  (cytosol)
   Genes: NZ_CP083761_1_3811 or NZ_CP083761_1_3982 or NZ_CP083761_1_847

2. 3-oxoadipate:NADP+ oxidoreductase (rxn02142_c0), EC 1.3.1.32
   H+ + NADPH + Maleylacetate → NADP + 3-Oxoadipate  (cytosol)
   Genes: NZ_CP083761_1_3811 or NZ_CP083761_1_3982 or NZ_CP083761_1_847

3. 2,5-dichloro-2,5-cyclohexadiene-1,4-diol:NAD+ oxidoreductase (rxn03557_c0), EC 1.3.1.-
   NAD + 2,5-Dichloro-2,5-cyclohexadiene-1,4-diol → H+ + NADH + 2,5-Dichlorohydroquinone  (cytosol)
   Genes: NZ_CP083761_1_1406 or NZ_CP083762_1_214

4. maleylacetate reductase (rxn16086_c0), EC 1.3.1.32
   H+ + NADH + 5-Methylmaleylacetate → NAD + 2-Methyl-3-oxoadipate  (cytosol)
   Genes: NZ_CP083761_1_3811 or NZ_CP083761_1_3982 or NZ_CP083761_1_847

Genes: NZ_CP083761_1_3811, NZ_CP083761_1_3982, NZ_CP083761_1_847, NZ_CP083761_1_1406, NZ_CP083762_1_214